AGORA2 Escherichia coli 180200: N-glycan degradation
Organism: Escherichia coli 180200
8 reactions and 7 genes.

1. CMP-N-acetylneuraminate:alpha-N-acetylneuraminyl-2,3-beta-D-galactoside alpha-2,8-N-acetylneuraminyltransferase
   CMP-N-acetyl-beta-neuraminate(2-) + alpha-N-acetylneuraminosyl-(2->3)-beta-D-galactosyl-(1->4)-beta-D-glucosylceramide(1-) <=> CMP + GD3 + H+  (cytosol)
   Genes: EC180200_RS03970

2. CMP-N-acetylneuraminate:alpha-N-acetylneuraminyl-2,3-beta-D-galactoside alpha-2,8-N-acetylneuraminyltransferase
   alpha-N-Acetylneuraminyl-2,3-beta-D-galactosyl-R + CMP-N-acetyl-beta-neuraminate(2-) <=> alpha-N-Acetylneuraminyl-2,8-alpha-N-acetylneuraminyl-2,3-beta-D- galactosyl-R + CMP + H+  (cytosol)
   Genes: EC180200_RS03970

3. Acylneuraminyl hydrolase
   N-acetylneuraminate + GT1b <=> GQ1 + H2O  (cytosol)
   Genes: WP_001390409.1

4. Acylneuraminyl hydrolase
   N-acetylneuraminate + D-galactosyl-N-acylsphingosine + H+ <=> N-Acetylneuraminyl-Galactosylceramide + H2O  (cytosol)
   Genes: WP_001390409.1

5. beta-L-galactose-1-phosphate phosphohydrolase
   D-galactopyranose 1-phosphate + H2O <=> L-Galactose + phosphate  (cytosol)
   Genes: WP_001388000.1

6. Dolichyl-beta-D-mannosyl-phosphate dolichylphosphohydrolase
   Dolichyl phosphate D-mannose, human liver homolog + 10 H2O <=> dolichyl phosphate(2-) + 10 H+ + 10 D-Mannose  (cytosol)
   Genes: WP_001699308.1

7. D-Galactosyl-N-acetyl-D-galactosaminyl-(N-acetylneuraminyl)-D- galactosyl-D-glucosylceramide galactohydrolase
   ganglioside GM1 + H2O <=> N-Acetyl-D-galactosaminyl-1,4-beta-N-acetylneuraminyl-2,3-alpha-D- galactosyl-1,4-beta-D-glucosylceramide + D-Galactose  (cytosol)
   Genes: EC180200_RS03605

8. UDP-alpha-D-galactose:D-galactosyl-(1->4)-beta-D-glucosyl-R 3-beta-galactosyltransferase
   D-Galactosyl-1,4-beta-D-glucosyl-R + UDP-D-galactose(2-) <=> D-Galactosyl-1,3-beta-D-galactosyl-1,4-beta-D-glucosyl-R + H+ + UDP  (cytosol)
   Genes: EC180200_RS02810 or WP_001389284.1